KBase model GCF_000250675.2: genome-scale metabolic model of Nocardia brasiliensis ATCC 700358

The model has 1329 reactions, 1181 metabolites and 1361 genes. Metabolites by compartment: cytosol 1088, extracellular space 93.
The model file names no subsystems; reactions are grouped by the subsystem or pathway that their identifiers have in BiGG, VMH, KEGG or MetaCyc, so a group may be only a fragment of its pathway.

Subsystems (reactions, genes):
- Reactions with no subsystem: 231, 381
- Exchange and demand reactions: 96, 0
- Glycerophospholipid metabolism: 90, 26
- Transport: 62, 82
- Purine metabolism: 60, 66
- Pyrimidine metabolism: 43, 39
- Porphyrin and chlorophyll metabolism: 36, 32
- Fatty acid biosynthesis: 36, 124
- Arginine and proline metabolism: 29, 53
- Transport, Inner Membrane: 26, 58
- Glycine, serine and threonine metabolism: 24, 47
- Valine, leucine and isoleucine degradation: 23, 66
- Glycolysis / Gluconeogenesis: 20, 55
- Cysteine and methionine metabolism: 20, 30
- Pentose phosphate pathway: 19, 24
- Phenylalanine, tyrosine and tryptophan biosynthesis: 19, 21
- Fatty acid elongation: 18, 45
- Lipopolysaccharide biosynthesis: 18, 0
- Ubiquinone and other terpenoid-quinone biosynthesis: 16, 24
- Histidine metabolism: 16, 42
- Terpenoid backbone biosynthesis: 16, 28
- Alanine, aspartate and glutamate metabolism: 15, 32
- Glyoxylate and dicarboxylate metabolism: 15, 43
- Nicotinate and nicotinamide metabolism: 14, 14
- Folate biosynthesis: 13, 9
- Inorganic Ion Transport and Metabolism: 13, 32
- Citrate cycle (TCA cycle): 11, 11
- Pantothenate and CoA biosynthesis: 11, 16
- Phenylalanine metabolism: 11, 20
- Pyruvate metabolism: 10, 15
- Oxidative Phosphorylation: 10, 36
- Lipopolysaccharide Biosynthesis / Recycling: 10, 0
- Starch and sucrose metabolism: 9, 12
- Riboflavin metabolism: 9, 9
- Propanoate metabolism: 9, 10
- Tyrosine metabolism: 9, 10
- Valine, leucine and isoleucine biosynthesis: 9, 14
- Amino sugar and nucleotide sugar metabolism: 9, 21
- One carbon pool by folate: 8, 14
- Lysine biosynthesis: 8, 8
- Peptidoglycan biosynthesis: 7, 7
- Inositol phosphate metabolism: 7, 7
- Fatty Acid Degradation: 7, 48
- Cofactor and Prosthetic Group Biosynthesis: 6, 20
- Benzoate degradation: 6, 16
- Streptomycin biosynthesis: 6, 15
- Pentose and glucuronate interconversions: 6, 7
- beta-Alanine metabolism: 6, 51
- Vitamin B6 metabolism: 6, 12
- Thiamine metabolism: 6, 5
- Tryptophan metabolism: 6, 11
- Alternate Carbon Metabolism: 5, 5
- Nitrogen metabolism: 5, 9
- Sulfur metabolism: 5, 6
- Galactose metabolism: 5, 16
- Glycerolipid metabolism: 4, 32
- Fructose and mannose metabolism: 4, 5
- Biotin metabolism: 4, 8
- Lysine degradation: 3, 24
- Carotenoid biosynthesis: 3, 2
- Methane metabolism: 3, 3
- Taurine and hypotaurine metabolism: 3, 4
- Carbon fixation in photosynthetic organisms: 3, 3
- Synthesis and degradation of ketone bodies: 3, 7
- Butanoate metabolism: 3, 47
- Citric Acid Cycle: 3, 9
- D-Glutamine and D-glutamate metabolism: 3, 4
- Glutathione metabolism: 3, 10
- Naphthalene degradation: 3, 7
- Cysteine Metabolism: 2, 8
- Ascorbate and aldarate metabolism: 2, 1
- Transport, Vacuolar: 2, 1
- catechol degradation to beta-ketoadipate: 2, 2
- Aminobenzoate degradation: 2, 3
- superpathway of chorismate metabolism: 2, 1
- Lipid A-core biosynthesis (E. coli K-12): 2, 1
- Carbohydrates and related molecules: 2, 3
- adenosylcobalamin biosynthesis II (aerobic): 2, 2
- D-Alanine metabolism: 2, 1
- aerobic respiration I (cytochrome c): 2, 15
- long-chain fatty acid activation: 2, 43
- Biosynthesis of siderophore group nonribosomal peptides: 1, 2
- (aminomethyl)phosphonate degradation: 1, 1
- Methionine Metabolism: 1, 1
- Polycyclic aromatic hydrocarbon degradation: 1, 7
- Purine and Pyrimidine Biosynthesis: 1, 1
- Transport, extracellular: 1, 1
- Cyanoamino acid metabolism: 1, 3
- glycerol degradation I: 1, 1
- Butirosin and neomycin biosynthesis: 1, 1
- Teichoic acid biosynthesis: 1, 2
- superpathway of phospholipid biosynthesis I (bacteria): 1, 1
- Peptidoglycan Metabolism: 1, 2
- superoxide radicals degradation: 1, 2
- choline-O-sulfate degradation: 1, 2
- TCA cycle VII (acetate-producers): 1, 1
- Polyketide sugar unit biosynthesis: 1, 1
- Dioxin degradation: 1, 7
- Oxidoreduction of electron transfer metabolites: 1, 13
- Alanine and Aspartate Metabolism: 1, 1
- Lipids: 1, 1
- heterolactic fermentation: 1, 2
- ATP biosynthesis: 1, 6
- ophiobolin F biosynthesis: 1, 2
- enterobacterial common antigen biosynthesis: 1, 1
- Quinone Biosynthesis: 1, 2
- pyruvate fermentation to hexanol (engineered): 1, 1
- pyruvate to cytochrome bo oxidase electron transfer: 1, 1
- L-valine degradation I: 1, 2
- Valine, leucine, and isoleucine metabolism: 1, 8
- Central Metabolism: 1, 2
- Carbon fixation pathways in prokaryotes: 1, 8
- superpathway of cytosolic glycolysis (plants), pyruvate dehydrogenase and TCA cycle: 1, 1
- Channel-type facilitator: 1, 2
- Styrene degradation: 1, 2
- trehalose biosynthesis I: 1, 1
- Inositol Metabolism: 1, 1
- Nucleotide Metabolism: 1, 1
- arsenic detoxification (mammals): 1, 1
- superpathway of histidine, purine, and pyrimidine biosynthesis: 1, 1
- Transport, Outer Membrane Porin: 1, 1
- Respiration: 1, 2
- sedoheptulose bisphosphate bypass: 1, 1
- Alternate Carbon: 1, 1
- pentose phosphate pathway (oxidative branch) I: 1, 1
- Fatty acid activation: 1, 43
- Fatty acid synthesis: 1, 0
- Threonine and Lysine Metabolism: 1, 0
- L-lysine biosynthesis I: 1, 0
- superpathway of (Kdo)2-lipid A biosynthesis: 1, 0
- Toluene degradation: 1, 0

Biomass reaction GramNegativeBiomass auto biomass: 35.5403 H2O + 40.1102 ATP + 0.00309647 NAD + 0.00309647 NADP + 0.00309647 CoA + 0.00309647 FAD + 0.00309647 Pyridoxal phosphate + 0.00309647 S-Adenosyl-L-methionine + 0.219088 L-Glutamate + 0.00309647 Heme + 0.00309647 Mn2+ + 0.50987 Glycine + 0.00309647 Zn2+ + 0.427934 L-Alanine + 0.135407 GTP + 0.285438 L-Lysine + 0.200831 L-Aspartate + 0.00309647 GSH + 0.00309647 Sulfate + 0.246697 L-Arginine + 0.0841036 CTP + 0.219088 L-Glutamine + 0.179456 L-Serine + 0.00309647 TPP + 0.00309647 Cu2+ + 0.127801 L-Methionine + 0.0908319 UTP + 0.00309647 Ca2+ + 0.0472019 L-Tryptophan + 0.154519 L-Phenylalanine + 0.120677 L-Tyrosine + 0.0761465 L-Cysteine + 0.00309647 Tetrahydrofolate + 0.00309647 Cl- + 0.375389 L-Leucine + 0.0102513 dATP + 0.00309647 Putrescine + 0.0792636 L-Histidine + 0.184355 L-Proline + 0.200831 L-Asparagine + 0.00309647 Co2+ + 0.352233 L-Valine + 0.211073 L-Threonine + 0.00309647 Calomide + 0.00309647 10-Formyltetrahydrofolate + 0.00309647 K+ + 0.00309647 Riboflavin + 0.0217841 dGTP + 0.00309647 Mg + 0.00309647 Spermidine + 0.241799 L-Isoleucine + 0.00309647 5-Methyltetrahydrofolate + 0.0217841 dCTP + 0.0102513 TTP + 0.00309647 Siroheme + 0.0250106 Bactoprenyl diphosphate + 0.00309647 Fe2+ + 0.00309647 fe3 + 0.00309647 ACP + 0.00309647 2-Demethylmenaquinone 8 + 0.0250106 core oligosaccharide lipid A + 0.00309647 Menaquinone 8 + 0.010648 phosphatidylethanolamine dioctadecanoyl + 0.010648 Phosphatidylglycerol dioctadecanoyl + 0.00309647 Ubiquinone-8 + 0.0250106 Peptidoglycan polymer (n subunits) + 0.010648 Diisoheptadecanoylphosphatidylethanolamine + 0.010648 Dianteisoheptadecanoylphosphatidylethanolamine + 0.010648 Diisoheptadecanoylphosphatidylglycerol + 0.010648 Dianteisoheptadecanoylphosphatidylglycerol + 0.010648 Stearoylcardiolipin (B. subtilis) + 0.010648 Isoheptadecanoylcardiolipin (B. subtilis) + 0.010648 Anteisoheptadecanoylcardiolipin (B. subtilis) + Protein biosynthesis + DNA replication + RNA transcription => 40 ADP + 39.9969 Phosphate + 0.484589 PPi + 40 H+ + 0.00309647 Dimethylbenzimidazole + 0.00309647 Cobinamide + Biomass + 0.00309647 apo-ACP + 0.0250106 Peptidoglycan polymer (n-1 subunits)